Cofactor and Prosthetic Group Biosynthesis in Halanaerobium praevalens DSM 2228
Subsystem of KBase model GCF_000165465.1, a genome-scale metabolic model of Halanaerobium praevalens DSM 2228. It holds 4 reactions and 6 genes.
The model file names no subsystems; reactions are grouped by the subsystem or pathway that their identifiers have in BiGG, VMH, KEGG or MetaCyc, so a group may be only a fragment of its pathway.

1. 2C-methyl-D-erythritol 2,4 cyclodiphosphate dehydratase
   NADH + H+ + 2-C-methyl-D-erythritol2-4-cyclodiphosphate → H2O + NAD + 1-Hydroxy-2-methyl-2-butenyl 4-diphosphate  (cytosol)
   Genes: HPRAE_RS04915

2. thiazole phosphate synthesis
   ATP + L-Tyrosine + L-Cysteine + 1-deoxy-D-xylulose5-phosphate → H2O + CO2 + PPi + AMP + L-Alanine + 2 H+ + 4-Methyl-5--2-phosphoethyl-thiazole + 4-Hydroxy-benzylalcohol  (cytosol)
   Genes: HPRAE_RS09190 and HPRAE_RS09195 and HPRAE_RS00640 and HPRAE_RS03555

3. Cobalt-precorrin-2 C(20)-methyltransferase, EC 2.1.1.151
   S-Adenosyl-L-methionine + 2 H+ + Cobalt-precorrin 2 ⇌ S-Adenosyl-homocysteine + Cobalt-precorrin 3  (cytosol)
   Genes: HPRAE_RS07825

4. S-adenosylmethione:2-demethylmenaquinone methyltransferase
   S-Adenosyl-L-methionine + 2-Demethylmenaquinone 8 → S-Adenosyl-homocysteine + H+ + Menaquinone 8  (cytosol)

Genes: HPRAE_RS04915, HPRAE_RS09190, HPRAE_RS09195, HPRAE_RS00640, HPRAE_RS03555, HPRAE_RS07825